CP022562 (sDiegoMart/coralme): Cofactor and Prosthetic Group Biosynthesis
Organism: an organism or community that the file does not name
122 reactions and 114 genes.
The model file names no subsystems; reactions are grouped by the subsystem or pathway that their identifiers have in BiGG, VMH, KEGG or MetaCyc, so a group may be only a fragment of its pathway.

reaction | equation | compartment | EC | gene rule | PMID
APRAUR: 5-amino-6-(5-phosphoribosylamino)uracil reductase | H+ + NADPH + 5-Amino-6-(5'-phosphoribosylamino)uracil -> NADP+ + 5-Amino-6-(5'-phosphoribitylamino)uracil | cytosol | 1.1.1.193, 3.5.4.26 | G_PA14_11400 [CHR29_03025] | -
PMDPHT: Pyrimidine phosphatase | H2O + 5-Amino-6-(5'-phosphoribitylamino)uracil -> Phosphate + 4-(1-D-Ribitylamino)-5-aminouracil | cytosol | 3.1.3.104, 3.1.3.- | - | -
RBFSa: Riboflavin synthase | 3,4-dihydroxy-2-butanone 4-phosphate + 4-(1-D-Ribitylamino)-5-aminouracil -> Phosphate + 2 H2O + 6,7-Dimethyl-8-(1-D-ribityl)lumazine | cytosol | 2.5.1.78, 2.5.1.9 | G_PA14_11430 [CHR29_03040] | -
RBFSb: Riboflavin synthase | 2 6,7-Dimethyl-8-(1-D-ribityl)lumazine -> Riboflavin + 4-(1-D-Ribitylamino)-5-aminouracil | cytosol | 2.5.1.9 | G_PA14_11410 [CHR29_03030] | -
RBFK: Riboflavin kinase | ATP + Riboflavin -> ADP + H+ + FMN | cytosol | 2.7.1.26, 2.7.7.2 | G_PA14_60380 [CHR29_03500] | -
FMNAT: FMN adenylyltransferase | ATP + H+ + FMN -> Diphosphate + FAD | cytosol | 2.7.7.2, 2.7.1.26 | G_PA14_60380 [CHR29_03500] | -
FMNRx2: FMN reductase | H+ + NADPH + FMN -> NADP+ + Reduced FMN | cytosol | 1.5.1.38 | G_PA14_19530 [CHR29_01310] or G_PA14_34180 [CHR29_15860] | -
ASPO6: L-aspartate oxidase | O2 + L-Aspartate -> Hydrogen peroxide + H+ + Iminoaspartate | cytosol | 1.4.3.16 | G_PA14_54450 [CHR29_22050] | -
QULNS: Quinolinate synthase | Dihydroxyacetone phosphate + Iminoaspartate -> Phosphate + 2 H2O + Quinolinate | cytosol | 2.5.1.72 | G_PA14_51330 [CHR29_21035] | -
NNDPR: Nicotinate-nucleotide diphosphorylase (carboxylating) | 2 H+ + 5-Phospho-alpha-D-ribose 1-diphosphate + Quinolinate -> Diphosphate + CO2 + Nicotinate D-ribonucleotide | cytosol | 2.4.2.19 | G_PA14_58700 [CHR29_04460] | -
NNDMBRT: Nicotinate-nucleotide dimethylbenzimidazole phosphoribosyltransferase | Nicotinate D-ribonucleotide + 5,6-Dimethylbenzimidazole -> H+ + Nicotinate + N1-(5-Phospho-alpha-D-ribosyl)-5,6-dimethylbenzimidazole | cytosol | 2.4.2.21 | G_PA14_47670 [CHR29_06460] | -
RZ5PP: Alpha-ribazole 5-phosphate phosphatase | H2O + N1-(5-Phospho-alpha-D-ribosyl)-5,6-dimethylbenzimidazole -> Phosphate + N1-(alpha-D-ribosyl)-5,6-dimethylbenzimidazole | cytosol | 3.1.3.73 | G_PA14_47660 [CHR29_06465] | -
ADOCBLS: Adenosylcobalamin 5'-phosphate synthase | N1-(alpha-D-ribosyl)-5,6-dimethylbenzimidazole + Adenosine-GDP-cobinamide -> H+ + GMP + Adenosylcobalamin | cytosol | 2.7.8.26 | G_PA14_47650 [CHR29_06470] | -
NAMNPP: Nicotinic acid mononucleotide pyrophosphorylase | ATP + H2O + 5-Phospho-alpha-D-ribose 1-diphosphate + Nicotinate -> ADP + Phosphate + Diphosphate + Nicotinate D-ribonucleotide | cytosol | 6.3.4.21 | G_PA14_64960 [CHR29_24925] or G_PA14_64960 [CHR29_24925] | -
CHRPL: Chorismate pyruvate lyase | Chorismate -> Pyruvate + 4-Hydroxybenzoate | cytosol | 4.1.3.40 | G_PA14_70720 [CHR29_27425] | -
HBZOPT: Hydroxybenzoate octaprenyltransferase | 4-Hydroxybenzoate + All-trans-Octaprenyl diphosphate -> Diphosphate + 3-Octaprenyl-4-hydroxybenzoate | cytosol | 2.5.1.39 | G_PA14_70730 [CHR29_27430] | -
OPHBDC: Octaprenyl-hydroxybenzoate decarboxylase | H+ + 3-Octaprenyl-4-hydroxybenzoate -> CO2 + 2-Octaprenylphenol | cytosol | 4.1.1.98 | G_PA14_69150 [CHR29_26655] and G_PA14_11860 [CHR29_03205] | -
OPHHX: 2-Octaprenylphenol hydroxylase | 0.5 O2 + 2-Octaprenylphenol -> 2-Octaprenyl-6-hydroxyphenol | cytosol | - | G_PA14_66920 [CHR29_25635] | -
DXPS: 1-deoxy-D-xylulose 5-phosphate synthase | H+ + Pyruvate + Glyceraldehyde 3-phosphate -> CO2 + 1-deoxy-D-xylulose 5-phosphate | cytosol | 2.2.1.7 | G_PA14_11550 [CHR29_03085] | -
DXPRIi: 1-deoxy-D-xylulose reductoisomerase | H+ + NADPH + 1-deoxy-D-xylulose 5-phosphate -> NADP+ + 2-C-methyl-D-erythritol 4-phosphate | cytosol | 1.1.1.267 | G_PA14_17130 [CHR29_06080] | -
MEPCT: 2-C-methyl-D-erythritol 4-phosphate cytidylyltransferase | H+ + CTP + 2-C-methyl-D-erythritol 4-phosphate -> Diphosphate + 4-(cytidine 5'-diphospho)-2-C-methyl-D-erythritol | cytosol | 2.7.7.60 | G_PA14_17340 [CHR29_06160] | -
CDPMEK: 4-(cytidine 5'-diphospho)-2-C-methyl-D-erythritol kinase | ATP + 4-(cytidine 5'-diphospho)-2-C-methyl-D-erythritol -> ADP + H+ + 2-phospho-4-(cytidine 5'-diphospho)-2-C-methyl-D-erythritol | cytosol | 2.7.1.148 | G_PA14_61750 [CHR29_04185] | -
MECDPS: 2-C-methyl-D-erythritol 2,4-cyclodiphosphate synthase | 2-phospho-4-(cytidine 5'-diphospho)-2-C-methyl-D-erythritol -> CMP + 2-C-methyl-D-erythritol 2,4-cyclodiphosphate | cytosol | 4.6.1.12 | G_PA14_17420 [CHR29_06180] | -
MECDPDH2: 2C-methyl-D-erythritol 2,4 cyclodiphosphate dehydratase | NADH + 2-C-methyl-D-erythritol 2,4-cyclodiphosphate -> H2O + NAD+ + 1-hydroxy-2-methyl-2-(E)-butenyl 4-diphosphate | cytosol | 1.17.7.1, 1.17.7.3 | G_PA14_14880 [CHR29_04820] | -
DMPPS: 1-hydroxy-2-methyl-2-(E)-butenyl 4-diphosphate reductase (dmpp) | H+ + NADH + 1-hydroxy-2-methyl-2-(E)-butenyl 4-diphosphate -> H2O + NAD+ + Dimethylallyl diphosphate | cytosol | 1.17.1.2 | G_PA14_60330 [CHR29_03520] | -
DMATT: Dimethylallyltranstransferase | Isopentenyl diphosphate + Dimethylallyl diphosphate -> Diphosphate + Geranyl diphosphate | cytosol | 2.5.1.1, 2.5.1.10, 2.5.1.29 | G_PA14_11560 [CHR29_03090] | -
GRTT: Geranyltranstransferase | Isopentenyl diphosphate + Geranyl diphosphate -> Diphosphate + Farnesyl diphosphate | cytosol | 2.5.1.10, 2.5.1.1, 2.5.1.29 | G_PA14_11560 [CHR29_03090] | -
HEMEOS: Heme O synthase | H2O + Farnesyl diphosphate + Protoheme -> Diphosphate + Heme O | cytosol | 2.5.1.- | G_PA14_47150 [CHR29_04625] or G_PA14_01380 [CHR29_00315] | -
OCTDPS: Octaprenyl pyrophosphate synthase | Farnesyl diphosphate + 5 Isopentenyl diphosphate -> 5 Diphosphate + All-trans-Octaprenyl diphosphate | cytosol | 2.5.1.90 | G_PA14_60470 [CHR29_03980] | -
UDCPDPS: Undecaprenyl diphosphate synthase | Farnesyl diphosphate + 8 Isopentenyl diphosphate -> 8 Diphosphate + Undecaprenyl diphosphate | cytosol | 2.5.1.-, 2.5.1.31 | G_PA14_17110 [CHR29_06070] | -
IPDDI: Isopentenyl-diphosphate D-isomerase | Isopentenyl diphosphate <-> Dimethylallyl diphosphate | cytosol | 5.3.3.2 | G_PA14_64010 [CHR29_03285] | -
IPDPS: 1-hydroxy-2-methyl-2-(E)-butenyl 4-diphosphate reductase (ipdp) | H+ + NADH + 1-hydroxy-2-methyl-2-(E)-butenyl 4-diphosphate -> H2O + NAD+ + Isopentenyl diphosphate | cytosol | 1.17.1.2 | G_PA14_60330 [CHR29_03520] | -
PDX5PS: Pyridoxine 5'-phosphate synthase | NAD+ + O-Phospho-4-hydroxy-L-threonine + 1-deoxy-D-xylulose 5-phosphate -> Phosphate + 2 H2O + H+ + NADH + CO2 + Pyridoxine 5'-phosphate | cytosol | 1.1.1.262, 2.6.99.2 | G_PA14_07740 [CHR29_02385] and G_PA14_54290 [CHR29_22000] | -
PDX5POi: Pyridoxine 5'-phosphate oxidase | O2 + Pyridoxine 5'-phosphate -> Hydrogen peroxide + Pyridoxal 5'-phosphate | cytosol | 1.4.3.5 | G_PA14_50800 [CHR29_21575] | -
PYDXPP: Pyridoxal 5-phosphate phosphatase | H2O + Pyridoxal 5'-phosphate -> Phosphate + Pyridoxal | cytosol | 3.1.3.74, 2.7.1.35 | G_PA14_72780 [CHR29_27625] | -
PYDXK: Pyridoxal kinase | ATP + Pyridoxal -> ADP + H+ + Pyridoxal 5'-phosphate | cytosol | 2.7.1.35 | G_PA14_72780 [CHR29_27625] | -
PDXPP: Pyridoxine 5-phosphate phosphatase | H2O + Pyridoxine 5'-phosphate -> Phosphate + Pyridoxine | cytosol | 3.1.3.74, 2.7.1.35 | G_PA14_72780 [CHR29_27625] | -
CPMPS: Cyclic pyranopterin monophosphate synthase | H2O + GTP -> Diphosphate + Cyclic pyranopterin monophosphate | cytosol | 4.1.99.18 | G_PA14_13850 [CHR29_20545] and G_PA14_13230 [CHR29_22990] | -
DB4PS: 3,4-Dihydroxy-2-butanone-4-phosphate synthase | D-Ribulose 5-phosphate -> H+ + Formate + 3,4-dihydroxy-2-butanone 4-phosphate | cytosol | 4.1.99.12, 3.5.4.25 | G_PA14_11420 [CHR29_03035] | -
E4PD: Erythrose 4-phosphate dehydrogenase | H2O + NAD+ + D-Erythrose 4-phosphate <-> 2 H+ + NADH + 4-Phospho-D-erythronate | cytosol | 1.2.1.72 | G_PA14_07170 [CHR29_25385] | -
PERD: Erythronate 4-phosphate (4per) dehydrogenase | NAD+ + 4-Phospho-D-erythronate <-> H+ + NADH + 2-Oxo-3-hydroxy-4-phosphobutanoate | cytosol | 1.1.1.290 | G_PA14_46470 [CHR29_08930] | -
OHPBAT: O-Phospho-4-hydroxy-L-threonine:2-oxoglutarate aminotransferase | L-Glutamate + 2-Oxo-3-hydroxy-4-phosphobutanoate <-> 2-Oxoglutarate + O-Phospho-4-hydroxy-L-threonine | cytosol | 2.6.1.52 | G_PA14_23270 [CHR29_06935] | -
4HTHRS: 4-Hydroxy-L-threonine synthase | H2O + O-Phospho-4-hydroxy-L-threonine -> Phosphate + 4-Hydroxy-L-threonine | cytosol | 4.2.3.-, 4.2.3.1 | G_PA14_16090 [CHR29_05740] | -
GDPDPK: GDP diphosphokinase | ATP + GDP -> H+ + AMP + Guanosine 3',5'-bis(diphosphate) | cytosol | 2.7.6.5 | G_PA14_70470 [CHR29_27355] | -
PPGPPDP: Guanosine-3',5'-bis(diphosphate) 3'-diphosphatase | H2O + Guanosine 3',5'-bis(diphosphate) -> Diphosphate + GDP | cytosol | 3.1.7.2, 2.7.6.5 | G_PA14_70470 [CHR29_27355] | -
GTHOr: Glutathione oxidoreductase | H+ + NADPH + Oxidized glutathione <-> NADP+ + 2 Reduced glutathione | cytosol | 1.8.1.7 | G_PA14_38330 [CHR29_17520] | -
FALGTHLs: Formaldehyde glutathione ligase (spontaneous) | Formaldehyde + Reduced glutathione <-> Hydroxymethylglutathione | cytosol | 4.4.1.22 | G_PA_s0001 [PA_s0001] | -
FALDH2: Formaldehyde dehydrogenase | NAD+ + Hydroxymethylglutathione <-> H+ + NADH + S-Formylglutathione | cytosol | 1.1.1.-, 1.1.1.284, 1.1.1.1 | G_PA14_17400 [CHR29_06170] | -
SFGTHi: S-Formylglutathione hydralase | H2O + S-Formylglutathione -> H+ + Formate + Reduced glutathione | cytosol | 3.1.2.12 | G_PA14_17410 [CHR29_06175] | -
GTHRDHpp: Glutathione hydralase (periplasmic) | H2O + Reduced glutathione -> Cys-Gly + L-Glutamate | periplasm | 3.4.19.-, 3.4.19.13, 2.3.2.2 | G_PA14_46960 [CHR29_23450] | -
GTPCI: GTP cyclohydrolase I | H2O + GTP -> H+ + Formate + 2-Amino-4-hydroxy-6-(erythro-1,2,3-trihydroxypropyl)dihydropteridine triphosphate | cytosol | 3.5.4.16 | G_PA14_19630 [CHR29_14310] or G_PA14_42850 [CHR29_07150] or G_PA14_73050 [CHR29_27655] | -
CPH4S: 6-carboxy-5,6,7,8-tetrahydropterin synthase | H2O + 2-Amino-4-hydroxy-6-(erythro-1,2,3-trihydroxypropyl)dihydropteridine triphosphate -> H+ + Acetaldehyde + Inorganic triphosphate + 6-carboxy-5,6,7,8-tetrahydropterin | cytosol | 4.1.2.50, 4.2.3.12 | G_PA14_29600 [CHR29_09990] | -
CDGS: 7-deaza-7-carboxyguanine synthase | H+ + 6-carboxy-5,6,7,8-tetrahydropterin -> Ammonium + 7-deaza-7-carboxyguanine | cytosol | 4.3.99.3 | G_PA14_51680 [CHR29_21070] | -
CCGS: 7-cyano-7-carbaguanine synthase | ATP + Ammonium + 7-deaza-7-carboxyguanine -> ADP + Phosphate + H2O + H+ + 7-cyano-7-carbaguanine | cytosol | 6.3.4.20 | G_PA14_51670 [CHR29_21065] | -
CDGR: 7-cyano-7-deazaguanine reductase | 3 H+ + 2 NADPH + 7-cyano-7-carbaguanine -> 2 NADP+ + 7-aminomethyl-7-deazaguanine | cytosol | 1.7.1.13 | G_PA14_27850 [CHR29_09145] | -
CBIAT: Cobinamide adenyltransferase | ATP + H+ + Cobinamide <-> Inorganic triphosphate + Adenosyl cobinamide | cytosol | 2.5.1.17 | G_PA14_47790 [CHR29_06425] | -
GTPDPK: GTP diphosphokinase | ATP + GTP -> H+ + AMP + Guanosine 3'-diphosphate 5'-triphosphate | cytosol | 2.7.6.5 | G_PA14_52180 [CHR29_06360] | -
GTPDPDP: Guanosine-5'-triphosphate,3'-diphosphate diphosphatase | H2O + Guanosine 3'-diphosphate 5'-triphosphate -> Phosphate + H+ + Guanosine 3',5'-bis(diphosphate) | cytosol | 3.6.1.11, 3.6.1.40 | G_PA14_69220 [CHR29_26670] | -
HMBS: Hydroxymethylbilane synthase | H2O + 4 Porphobilinogen -> 4 Ammonium + Hydroxymethylbilane | cytosol | 2.5.1.61, 4.3.1.8 | G_PA14_69450 [CHR29_00755] | -
UPP3S: Uroporphyrinogen-III synthase | Hydroxymethylbilane -> H2O + Uroporphyrinogen III | cytosol | 4.2.1.75 | G_PA14_69440 [CHR29_00760] | -
UPP3MT: Uroporphyrinogen methyltransferase | 2 S-Adenosyl-L-methionine + Uroporphyrinogen III -> H+ + 2 S-Adenosyl-L-homocysteine + Dihydrosirohydrochlorin | cytosol | 2.1.1.107, 1.3.1.76, 4.99.1.4 | G_PA14_30340 [CHR29_17965] or G_PA14_30340 [CHR29_17965] or G_PA14_41563 [CHR29_08780] | -
SHCHD2: Sirohydrochlorin dehydrogenase (NAD) | NAD+ + Dihydrosirohydrochlorin -> H+ + NADH + Sirohydrochlorin | cytosol | 1.3.1.76, 2.1.1.107, 4.99.1.4 | G_PA14_30340 [CHR29_17965] | -
SHCHF: Sirohydrochlorin ferrochelatase | Fe2+ + Sirohydrochlorin -> 3 H+ + Siroheme | cytosol | 4.99.1.4, 1.3.1.76, 2.1.1.107 | G_PA14_30340 [CHR29_17965] | -
UPPDC1: Uroporphyrinogen decarboxylase (uroporphyrinogen III) | 4 H+ + Uroporphyrinogen III -> 4 CO2 + Coproporphyrinogen III | cytosol | 4.1.1.37 | G_PA14_66550 [CHR29_25930] | -
CPPPGO: Coproporphyrinogen oxidase (O2 required) | O2 + 2 H+ + Coproporphyrinogen III -> 2 H2O + 2 CO2 + Protoporphyrinogen IX | cytosol | 1.3.3.3 | G_PA14_00280 [CHR29_00135] | -
CPPPGO2: Oxygen Independent coproporphyrinogen-III oxidase | 2 S-Adenosyl-L-methionine + Coproporphyrinogen III -> 2 CO2 + 2 5'-Deoxyadenosine + 2 L-Methionine + Protoporphyrinogen IX | cytosol | 1.3.98.3, 1.3.99.22 | G_PA14_44470 [CHR29_19140] | -
5DOAN: 5'-deoxyadenosine nuclosidase | H2O + 5'-Deoxyadenosine -> 5'-deoxyribose + Adenine | cytosol | - | - | -
HMPK1: Hydroxymethylpyrimidine kinase (ATP) | ATP + 4-Amino-5-hydroxymethyl-2-methylpyrimidine -> ADP + H+ + 4-Amino-2-methyl-5-phosphomethylpyrimidine | cytosol | 2.7.1.49, 2.7.4.7 | G_PA14_12410 [CHR29_24495] | -
PMPK: Phosphomethylpyrimidine kinase | ATP + 4-Amino-2-methyl-5-phosphomethylpyrimidine -> ADP + 2-Methyl-4-amino-5-hydroxymethylpyrimidine diphosphate | cytosol | 2.7.4.7, 2.7.1.49 | G_PA14_12410 [CHR29_24495] | -
2MAHMP: 2-Methyl-4-amino-5-hydroxymethylpyrimidine diphosphatase | H2O + 2-Methyl-4-amino-5-hydroxymethylpyrimidine diphosphate -> Phosphate + H+ + 4-Amino-2-methyl-5-phosphomethylpyrimidine | cytosol | - | G_PA14_30160 [CHR29_18035] | -
MOHMT: 3-methyl-2-oxobutanoate hydroxymethyltransferase | H2O + 3-Methyl-2-oxobutanoate + 5,10-Methylenetetrahydrofolate -> 2-Dehydropantoate + 5,6,7,8-Tetrahydrofolate | cytosol | 2.1.2.11 | G_PA14_62580 [CHR29_23755] | -
DPR: 2-dehydropantoate 2-reductase | H+ + NADPH + 2-Dehydropantoate -> NADP+ + (R)-Pantoate | cytosol | 1.1.1.169 | G_PA14_41900 [CHR29_09910] or G_PA14_57160 [CHR29_22690] | -
PANTS: Pantothenate synthase | ATP + Beta-Alanine + (R)-Pantoate -> H+ + AMP + Diphosphate + (R)-Pantothenate | cytosol | 6.3.2.1 | G_PA14_62590 [CHR29_23760] | -
PNTK: Pantothenate kinase | ATP + (R)-Pantothenate -> ADP + H+ + D-4'-Phosphopantothenate | cytosol | 2.7.1.33 | G_PA14_08630 [CHR29_02575] | -
DHFR: Dihydrofolate reductase | H+ + NADPH + 7,8-Dihydrofolate <-> NADP+ + 5,6,7,8-Tetrahydrofolate | cytosol | 1.5.1.3 | G_PA14_04580 [CHR29_26230] | -
MPTAT: Molybdopterin adenylyltransferase | ATP + H+ + Molybdopterin -> Diphosphate + Adenylated molybdopterin | cytosol | 2.7.7.75 | G_PA14_24900 [CHR29_08955] | -
BMOCOS: Bis-molybdenum cofactor synthase | Molybdenum cofactor + Adenylated molybdopterin -> AMP + Bis-molybdenum cofactor + Cu2+ | cytosol | 2.10.1.1 | G_PA14_24910 [CHR29_08960] | -
MOCOS: Molybdenum cofactor synthase | 2 H+ + Adenylated molybdopterin + Molybdate -> H2O + AMP + Cu2+ + Molybdenum cofactor | cytosol | 2.10.1.1 | G_PA14_24910 [CHR29_08960] | -
MPTSS: Molybdopterin synthase sulfurylase | ATP + H+ + MoaD Protein with carboxylate -> Diphosphate + MoaD Protein with bound AMP | cytosol | - | G_PA14_61670 [CHR29_04220] | -
NADDP: NAD diphosphatase | H2O + NAD+ -> 2 H+ + AMP + NMN | cytosol | 3.6.1.22, 3.6.1.9 | G_PA14_40950 [CHR29_18085] | -
NMNDA: Nicotinamide-nucleotide amidase | H2O + NMN -> Ammonium + Nicotinate D-ribonucleotide | cytosol | 3.5.1.42 | G_PA14_17520 [CHR29_06225] | -
NADK: NAD kinase | ATP + NAD+ -> ADP + H+ + NADP+ | cytosol | 2.7.1.23 | G_PA14_24220 [CHR29_08530] | -
PPCDC: Phosphopantothenoylcysteine decarboxylase | H+ + N-((R)-4-Phosphopantothenoyl)-L-cysteine -> CO2 + Pantetheine 4'-phosphate | cytosol | 4.1.1.36, 6.3.2.5 | G_PA14_70240 [CHR29_27285] | -
PTPATi: Pantetheine-phosphate adenylyltransferase | ATP + H+ + Pantetheine 4'-phosphate -> Diphosphate + Dephospho-CoA | cytosol | 2.7.7.3 | G_PA14_04760 [CHR29_26180] | -
DPCOAK: Dephospho-CoA kinase | ATP + Dephospho-CoA -> ADP + H+ + CoA | cytosol | 2.7.1.24 | G_PA14_58780 [CHR29_03675] | -
PYAM5PO: Pyridoxamine 5'-phosphate oxidase | H2O + O2 + Pyridoxamine 5'-phosphate -> Hydrogen peroxide + Ammonium + Pyridoxal 5'-phosphate | cytosol | 1.4.3.5 | G_PA14_50800 [CHR29_21575] | -
ADCS: 4-amino-4-deoxychorismate synthase | L-Glutamine + Chorismate -> L-Glutamate + 4-amino-4-deoxychorismate | cytosol | 2.6.1.85, 4.1.3.27 | G_PA14_41820 [CHR29_09930] | -
ADCL: 4-aminobenzoate synthase | 4-amino-4-deoxychorismate -> H+ + Pyruvate + 4-Aminobenzoate | cytosol | 4.1.3.38 | G_PA14_25710 [CHR29_08255] | -
DHFS: Dihydrofolate synthase | ATP + L-Glutamate + Dihydropteroate -> ADP + Phosphate + H+ + 7,8-Dihydrofolate | cytosol | 6.3.2.12, 6.3.2.17 | G_PA14_23880 [CHR29_08445] | -
GLUCYS: Gamma-glutamylcysteine synthetase | ATP + L-Glutamate + L-Cysteine -> ADP + Phosphate + H+ + Gamma-L-Glutamyl-L-cysteine | cytosol | 6.3.2.2 | G_PA14_68730 [CHR29_01345] | -
GTHS: Glutathione synthetase | ATP + Glycine + Gamma-L-Glutamyl-L-cysteine -> ADP + Phosphate + H+ + Reduced glutathione | cytosol | 6.3.2.3 | G_PA14_05310 [CHR29_25535] | -
GLUTRS: Glutamyl-tRNA synthetase | ATP + L-Glutamate + TRNA (Glu) -> AMP + Diphosphate + L-Glutamyl-tRNA(Glu) | cytosol | 6.1.1.-, 6.1.1.17, 6.1.1.24 | G_PA14_23560 [CHR29_08325] | -
GLUTRR: Glutamyl-tRNA reductase | H+ + NADPH + L-Glutamyl-tRNA(Glu) -> NADP+ + L-Glutamate 1-semialdehyde + TRNA (Glu) | cytosol | 1.2.1.70 | G_PA14_61710 [CHR29_04205] | -
G1SAT: Glutamate-1-semialdehyde aminotransferase | L-Glutamate 1-semialdehyde <-> 5-Amino-4-oxopentanoate | cytosol | 5.4.3.8 | G_PA14_12390 [CHR29_24505] | -
OMPHHX: 2-octaprenyl-6-methoxyphenol hydroxylase | 0.5 O2 + 2-Octaprenyl-6-methoxyphenol -> 2-Octaprenyl-6-methoxy-1,4-benzoquinol | cytosol | 1.14.13.- | G_PA14_68980 [CHR29_26580] | -
OMBZLM: 2-Octaprenyl-6-methoxy-benzoquinol methylase | S-Adenosyl-L-methionine + 2-Octaprenyl-6-methoxy-1,4-benzoquinol -> H+ + S-Adenosyl-L-homocysteine + 2-Octaprenyl-3-methyl-6-methoxy- 1,4-benzoquinol | cytosol | 2.1.1.201, 2.1.1.163 | G_PA14_66900 [CHR29_25625] | -
OMMBLHX: 2-Octaprenyl-3-methyl-6-methoxy-1,4-benzoquinol hydroxylase | 0.5 O2 + 2-Octaprenyl-3-methyl-6-methoxy- 1,4-benzoquinol -> 2-Octaprenyl-3-methyl-5-hydroxy-6-methoxy-1,4-benzoquinol | cytosol | 1.14.13.- | G_PA14_08400 [CHR29_02505] or G_PA14_68955 [CHR29_26570] | -
DMQMT: 3-Dimethylubiquinonol 3-methyltransferase | S-Adenosyl-L-methionine + 2-Octaprenyl-3-methyl-5-hydroxy-6-methoxy-1,4-benzoquinol -> H+ + S-Adenosyl-L-homocysteine + Ubiquinol-8 | cytosol | 2.1.1.64, 2.1.1.222 | G_PA14_23220 [CHR29_06920] | -
ADCYRS: Adenosylcobyric acid synthase (glutamine-hydrolysing) | 4 ATP + 4 H2O + 4 L-Glutamine + Adenosyl cobyrinate diamide -> 4 ADP + 4 L-Glutamate + 4 Phosphate + 4 H+ + Adenosylcobyric acid | cytosol | 6.3.5.10 | G_PA14_47690 [CHR29_06450] | -
I4FE4ST: ISC [4Fe-4S] Transfer | 4 H+ + IscU with bound [4Fe-4S] cluster -> [4Fe-4S] iron-sulfur cluster + IscU scaffold protein | cytosol | - | G_PA14_14750 [CHR29_04775] and G_PA14_14740 [CHR29_04770] | -
LIPOS: Lipoate synthase | H+ + NAD+ + 2 S-Adenosyl-L-methionine + [4Fe-4S] iron-sulfur cluster + Octanoate (protein bound) -> NADH + 2 5'-Deoxyadenosine + 2 L-Methionine + 2 Fe2+ + [2Fe-2S] iron-sulfur cluster + Lipoate (protein bound) | cytosol | 2.8.1.8 | G_PA14_12130 [CHR29_24580] | -
BTS5: Biotin synthase | S-Adenosyl-L-methionine + Dethiobiotin + [2Fe-2S] iron-sulfur cluster -> H+ + 5'-Deoxyadenosine + L-Methionine + Biotin + [2Fe-1S] desulfurated iron-sulfur cluster | cytosol | 2.8.1.6 | G_PA14_06500 [CHR29_02160] | -
I2FE2SR: ISC [2Fe-2S] regeneration | IscU scaffold protein + [2Fe-1S] desulfurated iron-sulfur cluster + IscS with bound sulfur -> 4 H+ + IscU with bound [2Fe-2S] cluster + IscS sulfur acceptor protein | cytosol | 2.8.1.7 | (G_PA14_14730 [CHR29_04765] or G_PA14_37830 [CHR29_16250]) and G_PA14_14740 [CHR29_04770] | -
ICYSDS: ISC Cysteine desulfuration | L-Cysteine + IscS sulfur acceptor protein -> L-Alanine + IscS with bound sulfur | cytosol | 2.8.1.7 | G_PA14_14730 [CHR29_04765] or G_PA14_37830 [CHR29_16250] | -
AOXSr: 8-amino-7-oxononanoate synthase | H+ + L-Alanine + Pimeloyl-CoA <-> CoA + CO2 + 8-Amino-7-oxononanoate | cytosol | 2.3.1.47 | G_PA14_06510 [CHR29_02165] | -
AMAOTr: Adenosylmethionine-8-amino-7-oxononanoate transaminase | S-Adenosyl-L-methionine + 8-Amino-7-oxononanoate <-> 7,8-Diaminononanoate + S-Adenosyl-4-methylthio-2-oxobutanoate | cytosol | 2.6.1.62 | G_PA14_05460 [CHR29_25490] | -
DBTS: Dethiobiotin synthase | ATP + CO2 + 7,8-Diaminononanoate -> ADP + Phosphate + 3 H+ + Dethiobiotin | cytosol | 6.3.3.3 | G_PA14_06570 [CHR29_02180] | -
I2FE2SS2: ISC [2Fe-2S] Synthesis II | FADH2 + 2 Fe2+ + IscU with bound [2Fe-2S] cluster + 2 IscS with bound sulfur -> 6 H+ + FAD + 2 IscS sulfur acceptor protein + IscU with two bound [2Fe-2S] clusters | cytosol | 2.8.1.7 | G_PA14_14730 [CHR29_04765] and G_PA14_14740 [CHR29_04770] | -
I2FE2ST: ISC [2Fe-2S] Transfer | 4 H+ + IscU with bound [2Fe-2S] cluster -> IscU scaffold protein + [2Fe-2S] iron-sulfur cluster | cytosol | - | G_PA14_14750 [CHR29_04775] and G_PA14_14740 [CHR29_04770] | -
FCLT: Ferrochelatase | Fe2+ + Protoporphyrin -> 2 H+ + Protoheme | cytosol | 4.99.1.1 | G_PA14_61580 [CHR29_04265] | -
SCYSDS: SUF Cysteine desulfuration | L-Cysteine + SufSE sulfur acceptor complex -> L-Alanine + SufSE with bound sulfur | cytosol | 2.8.1.7, 4.4.1.-, 4.4.1.16 | G_PA14_16930 [CHR29_06015] and G_PA14_16920 [CHR29_06010] | -
AMPMS2: 4-amino-2-methyl-5-phosphomethylpyrimidine synthetase | H2O + NAD+ + 5-amino-1-(5-phospho-D-ribosyl)imidazole -> 3 H+ + NADH + 4-Amino-2-methyl-5-phosphomethylpyrimidine + 2 Formate | cytosol | 4.1.99.17 | G_PA14_65740 [CHR29_25175] | -
LIPOCT: Lipoyl(octanoyl) transferase | H+ + Octanoyl-ACP (n-C8:0ACP) -> Acyl carrier protein + Octanoate (protein bound) | cytosol | 2.3.1.181 | G_PA14_12120 [CHR29_24585] | -
DHNPTE: Dihydroneopterin epimerase | Dihydroneopterin <-> Dihydromonapterin | cytosol | 4.1.2.25 | G_PA14_07590 [CHR29_02335] | -
ASPO3: L-aspartate oxidase | L-Aspartate + Ubiquinone-8 -> H+ + Iminoaspartate + Ubiquinol-8 | cytosol | 1.4.3.16 | G_PA14_54450 [CHR29_22050] | -
ASPO5: L-aspartate oxidase | L-Aspartate + Fumarate -> H+ + Succinate + Iminoaspartate | cytosol | 1.5.99.-, 1.4.3.16 | G_PA14_54450 [CHR29_22050] | -
DHBSH: 2,3-dihydroxybenzoylserine hydrolase | H2O + 2,3-dihydroxybenzoylserine -> L-Serine + 2,3-Dihydroxybenzoate | cytosol | - | - | -
DHBS: 2,3-dihydroxybenzoate adenylate synthase | ATP + H+ + 2,3-Dihydroxybenzoate -> Diphosphate + (2,3-Dihydroxybenzoyl)adenylate | cytosol | 2.7.7.58 | - | -
ASPO3_q9: L-aspartate oxidase | L-Aspartate + Ubiquinone-9 -> H+ + Iminoaspartate + Ubiquinol-9 | cytosol | 1.4.3.16 | G_PA14_54450 [CHR29_22050] | -
ACPS1: Acyl-carrier protein synthase | CoA + Apoprotein -> H+ + Adenosine 3',5'-bisphosphate + Acyl carrier protein | cytosol | 2.7.8.7 | G_PA14_49340 [CHR29_21285] | -
TDP: Thiamin pyrophosphatase | H2O + Thiamine diphosphate -> Phosphate + H+ + Thiamin monophosphate | cytosol | 3.6.1.-, 3.6.1.15 | G_PA14_65420 [CHR29_25080] | -
TMPK: Thiamine-phosphate kinase | ATP + Thiamin monophosphate -> ADP + Thiamine diphosphate | cytosol | 2.7.4.16 | G_PA14_11460 [CHR29_03050] | -